Sulfur metabolism in Mitsuokella jalaludinii
Subsystem of 187979.0 (lanl/friendlyNets), a genome-scale metabolic model of Mitsuokella jalaludinii. It holds 4 reactions and 3 genes.
The model file names no subsystems; reactions are grouped by the subsystem or pathway that their identifiers have in BiGG, VMH, KEGG or MetaCyc, so a group may be only a fragment of its pathway.

reaction | equation | compartment | EC | gene rule | PMID
rxn11934_c0: AMP,sulfite:acceptor oxidoreductase (adenosine-5'-phosphosulfate-forming) | APS + FADH2 → FAD + AMP + 2 H+ + Sulfite | cytosol | 1.8.99.2 | WP_270528943.1 and WP_270528944.1 | -
rxn05239_c0: adenosine 3',5'-bisphosphate,sulfite:oxidized-thioredoxin oxidoreductase (3'-phosphoadenosine-5'-phosphosulfate -forming) | 3-phosphoadenylylsulfate + trdrd → Adenosine 3-5-bisphosphate + H+ + Sulfite + trdox | cytosol | 1.8.4.8 | trxA [WP_036378526.1] | -
rxn16341_c0: hydrogen-sulfide:flavocytochrome c oxidoreductase | 2 Cytochrome c3+ + H2S → S + H+ + 2 Cytochrome c2+ | cytosol | 1.8.2.3 | - | -
rxn40040_c0 | 5 H2O + 8 Cytochrome c3+ + H2S2O3 → 2 Sulfate + 11 H+ + 8 Cytochrome c2+ | cytosol | - | - | -